Glyoxylate Metabolism in Escherichia coli (genome 562.15210)
Subsystem of BiGGr 562_15210, a genome-scale metabolic model of Escherichia coli (genome 562.15210). It holds 5 reactions and 5 genes.

1. glycerate kinase (GLYCK), EC 2.7.1.31
   ATP(4-) + D-glycerate → 3-phosphonato-D-glycerate(3-) + ADP(3-) + hydron  (cytosol)
   Genes: BDFIMMFB_03410

2. glyoxalate carboligase (GLXCL), EC 4.1.1.47
   2 glyoxylate + hydron → 2-hydroxy-3-oxopropanoate + CO2  (cytosol)
   Genes: BDFIMMFB_03416

3. Glycolate dehydrogenase (NAD) (GLYCLTDx), EC 1.1.1.26, 1.1.1.29, 1.1.1.79
   glyoxylate + hydron + NADH(2-) → glycolate + NAD(1-)  (cytosol)
   Genes: BDFIMMFB_04894 or BDFIMMFB_02935

4. Glycolate dehydrogenase (NADP) (GLYCLTDy), EC 1.1.1.79
   glyoxylate + hydron + NADPH(4-) → glycolate + NADP(3-)  (cytosol)
   Genes: BDFIMMFB_02935 or BDFIMMFB_04894

5. Dehydroglycine Hydratase (DHGLYH)
   dehydroglycinate + H2O + hydron → glyoxylate + ammonium  (cytosol)
   Genes: GAP